AGORA2 Acinetobacter baumannii AB 2007 09 110 01 7: Pyruvate metabolism
Organism: Acinetobacter baumannii AB 2007 09 110 01 7
18 reactions and 22 genes.

- Aminoacetaldehyde + H2O + NAD+ <=> Glycine + 2 H+ + NADH in the cytosol. aldehyde dehydrogenase (aminoacetaldehyde, nad[c]) (EC 1.2.1.3), encoded by B748_RS0119505 or B748_RS0100215 or B748_RS0113110 or B748_RS0109535.
- Acetate + ATP <=> Acetyl phosphate + ADP in the cytosol. acetate kinase (EC 2.7.2.1), encoded by B748_RS0113280.
- Acetyl-CoA + phosphate <=> Acetyl phosphate + CoA in the cytosol. phosphotransacetylase (EC 2.3.1.8), encoded by B748_RS0113275.
- CO2 + NADH + Succinyl-CoA => 2-Oxoglutarate + CoA + NAD+ in the cytosol. 2-Oxogluterate synthase (EC 1.2.4.2, 1.8.1.4, 2.3.1.61), encoded by B748_RS0115500 or B748_RS0115490 or B748_RS0115495.
- D-Glyceraldehyde + H+ + NADH <=> Glycerol + NAD+ in the cytosol. alcohol dehydrogenase (glycerol) (EC 1.1.1.1), encoded by B748_RS0101635 or B748_RS0100200 or B748_RS0117110 or B748_RS0101325.
- 2 Ferricytochrome c + L-lactate => 2 Ferrocytochrome C + 2 H+ + Pyruvate in the cytosol. L-Lactate dehydrogenase, irreversible, encoded by B748_RS0115810.
- D-lactate + NAD+ <=> H+ + NADH + Pyruvate in the cytosol. D-Lactate Dehydrogenase (EC 1.1.1.28), encoded by B748_RS0115815.
- H+ + Pyruvate => Acetaldehyde + CO2 in the cytosol. pyruvate decarboxylase (EC 4.1.1.1), encoded by B748_RS0119515.
- Acetaldehyde + CoA + NAD+ <=> Acetyl-CoA + H+ + NADH in the cytosol. acetaldehyde dehydrogenase (acetylating) (EC 1.2.1.10), no gene assigned.
- Acetyl-CoA + Carboxybiotin-carboxyl-carrier protein => Holocarboxylase (biotin covalent bound to Lys residue of apoC) + Malonyl-CoA in the cytosol. Acetyl-CoA:carbon-dioxide ligase (ADP-forming) (EC 6.4.1.2), encoded by B748_RS0100470 and B748_RS0108225.
- L-lactate + Ubiquinone-8 => Pyruvate + Ubiquinol-8 in the cytosol. L-Lactate dehydrogenase (ubiquinone) (EC 1.1.2.3), encoded by B748_RS0115810.
- L-lactate + Menaquinone 8 => Menaquinol 8 + Pyruvate in the cytosol. L-Lactate dehydrogenase (menaquinone) (EC 1.1.2.3), encoded by B748_RS0115810.
- L-malate + NADP+ => CO2 + NADPH + Pyruvate in the cytosol. Malic Enzyme (NADP) (EC 1.1.1.40), encoded by B748_RS0116950.
- H+ + Oxaloacetate + phosphate <=> CO2 + H2O + Phosphoenolpyruvate in the cytosol. phosphoenolpyruvate carboxylase, reversible (EC 4.1.1.31), encoded by B748_RS0113030.
- 2 Ferricytochrome c + D-lactate => 2 Ferrocytochrome C + 2 H+ + Pyruvate in the cytosol. D-Lactate dehydrogenase irreversible (EC 1.1.2.4, 1.1.2.5), encoded by B748_RS0115815.
- H2O + (R)-S-lactoylglutathionate(1-) => Reduced glutathione + H+ + D-lactate in the cytosol. Hydroxyacylglutathione Hydrolase (EC 3.1.2.6), encoded by B748_RS0119055.
- Reduced glutathione + methylglyoxal => (R)-S-lactoylglutathionate(1-) in the cytosol. Lactoylglutathione Lyase (EC 4.4.1.5), encoded by B748_RS0114855.
- D-lactate + Ubiquinone-8 => Pyruvate + Ubiquinol-8 in the cytosol. D-lactate dehydrogenase (EC 1.1.2.4), encoded by B748_RS0115815.